One subsystem of The Consensus Genome-Scale Metabolic Model of Yeast (SandraCastilloPriego/CarveFungi), a genome-scale metabolic model of Saccharomyces cerevisiae S288C: 57 reactions and 23 genes.

reaction | equation | compartment | EC | gene rule | PMID
reduced glutathione via ABC system | ATP [cytoplasm] + glutathione [cytoplasm] + H2O [cytoplasm] → ADP [cytoplasm] + glutathione [vacuole] + H+ [cytoplasm] + phosphate [cytoplasm] | several | - | YCF1 | 9729482
glutathione transport | glutathione [cytoplasm] ⇌ glutathione [vacuole] | several | - | YCF1 or BPT1 | 10790694
taurcholate via ABC system | ATP [cytoplasm] + H2O [cytoplasm] + taurocholic acid [cytoplasm] → ADP [cytoplasm] + H+ [cytoplasm] + phosphate [cytoplasm] + taurocholic acid [vacuole] | several | - | YBT1 | 9182565
glycogen vacuolar 'transport' via autophagy | glycogen [cytoplasm] → glycogen [vacuole] | several | - | - | 11486014
L-aspartate transport | H+ [vacuole] + L-aspartate [vacuole] → H+ [cytoplasm] + L-aspartate [cytoplasm] | several | - | AVT6 | 11274162
L-cystine transport | H+ [vacuole] + L-cystine [vacuole] → H+ [cytoplasm] + L-cystine [cytoplasm] | several | - | ERS1 | 11689434
L-glutamate transport | H+ [vacuole] + L-glutamate [vacuole] → H+ [cytoplasm] + L-glutamate [cytoplasm] | several | - | AVT6 | 11274162
putrescine transport | H+ [vacuole] + putrescine [cytoplasm] ⇌ H+ [cytoplasm] + putrescine [vacuole] | several | - | TPO1 or TPO4 | 11171066
spermidine transport | H+ [vacuole] + spermidine [cytoplasm] ⇌ H+ [cytoplasm] + spermidine [vacuole] | several | - | TPO1 or TPO4 | 11171066
spermine transport | H+ [vacuole] + spermine [cytoplasm] ⇌ H+ [cytoplasm] + spermine [vacuole] | several | - | TPO2 or TPO1 or TPO4 or TPO3 | 11171066
glucose transport, vacuolar | D-glucose [cytoplasm] ⇌ D-glucose [vacuole] | several | - | VVS1 | -
H+ diffusion | H+ [cytoplasm] ⇌ H+ [vacuole] | several | - | - | -
phosphate transport | phosphate [cytoplasm] ⇌ phosphate [vacuole] | several | - | PHO91 | -
trehalose vacuolar transport | trehalose [cytoplasm] ⇌ trehalose [vacuole] | several | - | - | -
water diffusion | H2O [cytoplasm] ⇌ H2O [vacuole] | several | - | - | -
Vacuolar cation-chloride cotransporter 1 (Vacuolar homolog of CCC family protein 1) | sodium [vacuole] + potassium [vacuole] + chloride [vacuole] ⇌ potassium [cytoplasm] + sodium [cytoplasm] + chloride [cytoplasm] | several | 3.6.3.7 | VHC1 | -
Probable metabolite transport protein YBR241C | D-fructose [cytoplasm] ⇌ D-fructose [vacuole] | several | - | VVS1 | -
Probable metabolite transport protein YBR241C | D-galactose [cytoplasm] ⇌ D-galactose [vacuole] | several | - | VVS1 | -
Calcium-transporting ATPase 2 (EC 3.6.3.8) (Vacuolar Ca(2+)-ATPase) | H2O [vacuole] + Ca(2+) [cytoplasm] + ATP [vacuole] → H+ [vacuole] + phosphate [vacuole] + Ca(2+) [vacuole] + ADP [vacuole] | several | 3.6.3.8 | PMC1 | -
L-alanyl-L-glutamate transport in via proton symport | H+ [cytoplasm] + Ala-Glu [cytoplasm] ⇌ H+ [vacuole] + Ala-Glu [vacuole] | several | - | - | -
Ala-Thr transport via proton symport | H+ [cytoplasm] + Ala-Thr [cytoplasm] ⇌ H+ [vacuole] + Ala-Thr [vacuole] | several | - | - | -
Gly-Met transport via proton symport | H+ [cytoplasm] + Gly-Met [cytoplasm] ⇌ H+ [vacuole] + Gly-Met [vacuole] | several | - | - | -
Gly-Gln transport via proton symport | H+ [cytoplasm] + Gly-Gln [cytoplasm] ⇌ H+ [vacuole] + Gly-Gln [vacuole] | several | - | - | -
Ala-Gln transport via proton symport | H+ [cytoplasm] + Ala-Gln [cytoplasm] ⇌ H+ [vacuole] + Ala-Gln [vacuole] | several | - | - | -
Ala-His transport via proton symport | H+ [cytoplasm] + Ala-His [cytoplasm] ⇌ H+ [vacuole] + Ala-His [vacuole] | several | - | - | -
ala-L-asp-L transport via proton symport | H+ [cytoplasm] + Ala-Asp [cytoplasm] ⇌ H+ [vacuole] + Ala-Asp [vacuole] | several | - | - | -
Gly-Glu transport via proton symport (cytosol to vacuole) | H+ [cytoplasm] + Gly-Glu [cytoplasm] ⇌ H+ [vacuole] + Gly-Glu [vacuole] | several | - | - | -
L-methionine transport, vacuoluar | L-methionine [cytoplasm] ⇌ L-methionine [vacuole] | several | - | - | -
L-threonine transport, vacuoluar | L-threonine [cytoplasm] ⇌ L-threonine [vacuole] | several | - | - | -
Met-Ala transport via proton symport (cytosol to vacuole) | H+ [cytoplasm] + Met-Ala [cytoplasm] ⇌ H+ [vacuole] + Met-Ala [vacuole] | several | - | - | -
Ala-Leu transport via proton symport (cytosol to vacuole) | H+ [cytoplasm] + Ala-Leu [cytoplasm] ⇌ H+ [vacuole] + Ala-Leu [vacuole] | several | - | - | -
L-alanylglycine transport via proton antiport | H+ [cytoplasm] + Ala-Gly [cytoplasm] ⇌ H+ [vacuole] + Ala-Gly [vacuole] | several | - | - | -
Gly-Asn transport via proton symport | H+ [cytoplasm] + Gly-Asn [cytoplasm] ⇌ H+ [vacuole] + Gly-Asn [vacuole] | several | - | - | -
L-alanine transport in via proton symport | H+ [cytoplasm] + L-alanine [cytoplasm] ⇌ H+ [vacuole] + L-alanine [vacuole] | several | - | - | -
Glycine transport (vacuole) | H+ [cytoplasm] + L-glycine [cytoplasm] ⇌ H+ [vacuole] + L-glycine [vacuole] | several | - | - | -
ATP transport | ATP [cytoplasm] + ADP [vacuole] ⇌ ADP [cytoplasm] + ATP [vacuole] | several | 2.7.4.6 | - | -
D-mannose 6-phosphate transport | D-mannose 6-phosphate [cytoplasm] ⇌ D-mannose 6-phosphate [vacuole] | several | - | - | -
polyphosphate transport, v-c | H+ [vacuole] + polyphosphate [vacuole] ⇌ H+ [cytoplasm] + polyphosphate [cytoplasm] | several | - | - | -
L-arganine transport | H+ [vacuole] + L-arginine [cytoplasm] → H+ [cytoplasm] + L-arginine [vacuole] | several | - | YPQ1 or VBA2 | 15572352
Probable vacuolar amino acid transporter YPQ3 (PQ-loop repeat-containing protein 3) (Protein RTC2) (Restriction of telomere capping protein 2) | L-arginine [vacuole] ⇌ L-arginine [cytoplasm] | several | - | RTC2 or YPQ2 | -
L-asparagine transport | H+ [vacuole] + L-asparagine [cytoplasm] → H+ [cytoplasm] + L-asparagine [vacuole] | several | - | AVT1 | 11274162
L-aspartate transport | H+ [vacuole] + L-asparagine [vacuole] → H+ [cytoplasm] + L-asparagine [cytoplasm] | several | - | AVT3 or AVT4 | 11274162
L-glutamine transport | H+ [vacuole] + L-glutamine [cytoplasm] → H+ [cytoplasm] + L-glutamine [vacuole] | several | - | AVT1 | 11274162
L-glutamine transport | H+ [vacuole] + L-glutamine [vacuole] → H+ [cytoplasm] + L-glutamine [cytoplasm] | several | - | AVT3 or AVT4 | 11274162
L-histidine transport, vacuolar | H+ [vacuole] + L-histidine [cytoplasm] → H+ [cytoplasm] + L-histidine [vacuole] | several | - | YPQ1 or VBA2 or VBA3 or VBA1 | 15572352
Probable vacuolar amino acid transporter YPQ3 (PQ-loop repeat-containing protein 3) (Protein RTC2) (Restriction of telomere capping protein 2) | L-histidine [vacuole] ⇌ L-histidine [cytoplasm] | several | - | RTC2 or YPQ2 | -
L-isoleucine transport | L-isoleucine [vacuole] ⇌ L-isoleucine [cytoplasm] | several | - | ATG22 | 17021250
L-isoleucine transport | H+ [vacuole] + L-isoleucine [cytoplasm] → H+ [cytoplasm] + L-isoleucine [vacuole] | several | - | AVT1 | 11274162
L-isoleucine transport | H+ [vacuole] + L-isoleucine [vacuole] → H+ [cytoplasm] + L-isoleucine [cytoplasm] | several | - | AVT3 or AVT4 | 11274162
L-leucine transport, vacuoluar | L-leucine [vacuole] ⇌ L-leucine [cytoplasm] | several | - | ATG22 | 17021250
L-leucine transport, vacuoluar | H+ [vacuole] + L-leucine [cytoplasm] → H+ [cytoplasm] + L-leucine [vacuole] | several | - | AVT1 | 11274162
L-leucine transport, vacuoluar | H+ [vacuole] + L-leucine [vacuole] → H+ [cytoplasm] + L-leucine [cytoplasm] | several | - | AVT3 or AVT4 | 11274162
L-lysine transport | H+ [vacuole] + L-lysine [cytoplasm] → H+ [cytoplasm] + L-lysine [vacuole] | several | - | YPQ1 or VBA2 or VBA3 or VBA1 | 15572352
Probable vacuolar amino acid transporter YPQ3 (PQ-loop repeat-containing protein 3) (Protein RTC2) (Restriction of telomere capping protein 2) | L-lysine [vacuole] ⇌ L-lysine [cytoplasm] | several | - | RTC2 or YPQ2 | -
L-tyrosine transport | L-tyrosine [vacuole] ⇌ L-tyrosine [cytoplasm] | several | - | ATG22 | 17021250
L-tyrosine transport | H+ [vacuole] + L-tyrosine [cytoplasm] → H+ [cytoplasm] + L-tyrosine [vacuole] | several | - | VBA2 or AVT1 | 15572352
L-tyrosine transport | H+ [vacuole] + L-tyrosine [vacuole] → H+ [cytoplasm] + L-tyrosine [cytoplasm] | several | - | AVT3 or AVT4 | 11274162

Subsystem: Transport [c, v]